One subsystem of AGORA2 Haemophilus parainfluenzae ATCC 33392, a genome-scale metabolic model of Haemophilus parainfluenzae ATCC 33392, version 2.01: 4 reactions and 2 genes.
Reactions are grouped by the subsystem they have in other AGORA2 strains.

reaction | equation | compartment | EC | gene rule | PMID
Coniferyl aldehyde:NADP oxidoreductase | Coniferaldehyde + H2O + NADP+ <-> Ferulate + 2 H+ + NADPH | cytoplasm | - | HMPREF9953_RS01500 or hemA [WP_005695707.1] | -
Coniferyl aldehyde:NAD oxidoreductase | Coniferaldehyde + H2O + NAD+ <-> Ferulate + 2 H+ + NADH | cytoplasm | - | HMPREF9953_RS01500 or hemA [WP_005695707.1] | -
sinapoyl aldehyde:NADP oxidoreductase | H2O + NADP+ + Sinapaldehyde <-> 2 H+ + NADPH + Sinapate | cytoplasm | - | HMPREF9953_RS01500 or hemA [WP_005695707.1] | -
sinapoyl aldehyde:NAD oxidoreductase | H2O + NAD+ + Sinapaldehyde <-> 2 H+ + NADH + Sinapate | cytoplasm | - | HMPREF9953_RS01500 or hemA [WP_005695707.1] | -

Subsystem: Phenylpropanoid biosynthesis